One subsystem of KBase model GCF_000317835.1, a genome-scale metabolic model of Deinococcus peraridilitoris DSM 19664: 11 reactions and 16 genes.
The model file names no subsystems; reactions are grouped by the subsystem or pathway that their identifiers have in BiGG, VMH, KEGG or MetaCyc, so a group may be only a fragment of its pathway.

- H2O + N-Acetyl-D-glucosamine 6-phosphate ⇌ Acetate + D-Glucosamine phosphate in the cytosol. N-Acetyl-D-glucosamine-6-phosphate amidohydrolase (EC 3.5.1.25), encoded by DEIPE_RS12990 and DEIPE_RS00270.
- H2O + D-Glucosamine phosphate → NH3 + D-fructose-6-phosphate in the cytosol. D-glucosamine-6-phosphate aminohydrolase (ketol isomerizing) (EC 3.5.99.6), encoded by DEIPE_RS12995.
- D-Glucosamine1-phosphate ⇌ D-Glucosamine phosphate in the cytosol. D-Glucosamine 1-phosphate 1,6-phosphomutase (EC 5.4.2.10), encoded by DEIPE_RS14385 and DEIPE_RS14380.
- NADP + UDP-MurNAc ⇌ NADPH + H+ + UDP-N-acetylglucosamine enolpyruvate in the cytosol. UDP-N-acetylmuramate:NADP+ oxidoreductase (EC 1.1.1.158, 1.3.1.98), encoded by DEIPE_RS00975.
- UDP-N-acetylglucosamine + Phosphoenolpyruvate ⇌ Phosphate + UDP-N-acetylglucosamine enolpyruvate in the cytosol. Phosphoenolpyruvate:UDP-N-acetyl-D-glucosamine 1-carboxyvinyl-transferase (EC 2.5.1.7), encoded by DEIPE_RS11370 and DEIPE_RS02150.
- H2O + Chitobiose → 2 N-Acetyl-D-glucosamine in the cytosol. chitobiose N-acetylglucosaminohydrolase (EC 3.2.1.52), encoded by DEIPE_RS08755 and DEIPE_RS05830.
- Acetyl-CoA + D-Glucosamine1-phosphate → CoA + H+ + N-Acetyl-D-glucosamine1-phosphate in the cytosol. Acetyl-CoA:D-glucosamine-1-phosphate N-acetyltransferase (EC 2.3.1.157), encoded by DEIPE_RS02760.
- UTP + N-Acetyl-D-glucosamine1-phosphate ⇌ PPi + UDP-N-acetylglucosamine in the cytosol. UTP:N-acetyl-alpha-D-glucosamine-1-phosphate uridylyltransferase (EC 2.7.7.23), encoded by DEIPE_RS02760.
- H2O + UDP-N-acetylglucosamine → UDP + N-Acetyl-D-mannosamine in the cytosol. UDP-N-acetyl-D-glucosamine 2-epimerase (EC 3.2.1.183, 5.1.3.14), encoded by DEIPE_RS15675 and DEIPE_RS04525.
- UDP-N-acetylglucosamine ⇌ UDP-N-acetyl-D-galactosamine in the cytosol. UDP-N-acetyl-D-glucosamine 4-epimerase (EC 5.1.3.2, 5.1.3.7), encoded by DEIPE_RS11570 and DEIPE_RS04515 and DEIPE_RS20990.
- UDP-N-acetylglucosamine ⇌ UDP-N-acetyl-D-mannosamine in the cytosol. UDP-N-acetyl-D-glucosamine 2-epimerase (EC 5.1.3.14), encoded by DEIPE_RS15675 and DEIPE_RS04525.

Genes: DEIPE_RS15675, DEIPE_RS04525, DEIPE_RS11570, DEIPE_RS04515, DEIPE_RS20990, DEIPE_RS12990, DEIPE_RS00270, DEIPE_RS12995, DEIPE_RS00975, DEIPE_RS11370, DEIPE_RS02150, DEIPE_RS08755, DEIPE_RS05830, DEIPE_RS02760, DEIPE_RS14385, DEIPE_RS14380

Subsystem: Amino sugar and nucleotide sugar metabolism